AGORA2 Salmonella enterica subsp enterica serovar Newport str CVM 21538: Fluorobenzoate degradation
Organism: Salmonella enterica subsp enterica serovar Newport str CVM 21538
3 reactions and 1 gene.

1. 3-fluorocyclohexadiene-cis,cis-1,2-diol-1-carboxylate:NAD+oxidoreductase (decarboxylating)
   3-Fluorocyclohexadiene-cis,cis-1,2-diol-1-carboxylate + Nicotinamide adenine dinucleotide -> 3-Fluorocatechol + Carbon dioxide + Nicotinamide adenine dinucleotide - reduced  (cytosol)
   Genes: WP_001112172.1

2. 4-fluorocyclohexadiene-cis,cis-1,2-diol-1-carboxylate:NAD+oxidoreductase (decarboxylating)
   4-Fluorocyclohexadiene-cis,cis-1,2-diol-1-carboxylate + Nicotinamide adenine dinucleotide <-> 4-Fluorocatechol + Carbon dioxide + Nicotinamide adenine dinucleotide - reduced  (cytosol)
   Genes: WP_001112172.1

3. 5-Fluorocyclohexadiene-cis,cis-1,2-diol-1-carboxylate:NAD+oxidoreductase (decarboxylating)
   5-Fluorocyclohexadiene-cis,cis-1,2-diol-1-carboxylate + Nicotinamide adenine dinucleotide <-> 4-Fluorocatechol + Carbon dioxide + Nicotinamide adenine dinucleotide - reduced  (cytosol)
   Genes: WP_001112172.1